Vitamins and Cofactor Biosynthesis in [Clostridium] scindens ATCC 35704
Subsystem of Clostridium scindens ATCC 35704 (cgj-tang/MAMBO_MCMC_run), a genome-scale metabolic model of [Clostridium] scindens ATCC 35704. It holds 8 reactions and 7 genes.
The model file names no subsystems; reactions are grouped by the subsystem or pathway that their identifiers have in BiGG, VMH, KEGG or MetaCyc, so a group may be only a fragment of its pathway.

- adenosyl-cobyric acid + 1-Aminopropan-2-ol + ATP -> Adenosyl cobinamide + ADP + proton + hydrogenphosphate in the cytosol. adenosylcobinamide-phosphate synthase (EC 6.3.1.10), encoded by 0000000.0.peg.3281.
- adenosyl-cobyric acid + D-1-Aminopropan-2-ol O-phosphate + ATP -> Adenosyl cobinamide phosphate + ADP + proton + hydrogenphosphate in the cytosol. adenosylcobinamide-phosphate synthase (EC 6.3.1.10), encoded by 0000000.0.peg.3281.
- S-Adenosyl-L-methionine + cobalt-precorrin 4 -> S-Adenosyl-L-homocysteine + cobalt-precorrin 5 + proton in the cytosol. precorrin-4 C11-methyltransferase (EC 2.1.1.133), encoded by 0000000.0.peg.3271.
- S-Adenosyl-L-methionine + cobalt-precorrin 5 + Water -> acetaldehyde + S-Adenosyl-L-homocysteine + cobalt-precorrin 6 + proton in the cytosol. precorrin-5 C1-methyltransferase (EC 2.1.1.-), encoded by 0000000.0.peg.3269.
- 2 S-Adenosyl-L-methionine + cobalt-dihydro-precorrin 6 -> 2 S-Adenosyl-L-homocysteine + carbon dioxide + cobalt-precorrin 8 + proton in the cytosol. precorrin-6Y C5,15-methyltransferase (decarboxylating) (EC 2.1.1.132), encoded by 0000000.0.peg.3274.
- cobalt-precorrin 8 <-> Cobyrinate in the cytosol. precorrin-8X methylmutase (EC 5.4.1.2), encoded by 0000000.0.peg.3284.
- 2 ATP + Cobyrinate + 2 L-glutamine + Water -> 2 ADP + Cob(II)yrinate a,c diamide + 2 L-glutamate(1-) + proton + Diphosphate in the cytosol. Cob(II)yrinate a,c-diamide synthase (glutamine-hydrolysing) (EC 6.3.1.-), encoded by 0000000.0.peg.3275.
- 2 Cob(II)yrinate a,c diamide + Nicotinamide adenine dinucleotide - reduced -> 2 Cob(I)yrinate a,c diamide + proton + Nicotinamide adenine dinucleotide in the cytosol. cob(II)yrinic acid a,c-diamide reductase (EC 1.16.8.1), encoded by 411468.9.peg.3275.

Genes: 0000000.0.peg.3281, 0000000.0.peg.3271, 0000000.0.peg.3269, 0000000.0.peg.3274, 0000000.0.peg.3284, 411468.9.peg.3275, 0000000.0.peg.3275